Cardiolipin Biosynthesis CL(i-13:0/a-21:0/18:2(9Z,11Z)/i-22:0) (SMP0056250, PW057168)

Organism: Homo sapiens
Category: Disease

Summary:
Cardiolipin (CL) is an important component of the inner mitochondrial membrane where it constitutes about 20% of the total lipid composition. It is essential for the optimal function of numerous enzymes that are involved in mitochondrial energy metabolism. (Wikipedia) Cardiolipin biosynthesis occurs mainly in the mitochondria, but there also exists an alternative synthesis route for CDP-diacylglycerol that takes place in the endoplasmic reticulum. This second route may supplement this pathway. All membrane-localized enzymes are coloured dark green in the image. First, dihydroxyacetone phosphate (or glycerone phosphate) from glycolysis is used by the cytosolic enzyme glycerol-3-phosphate dehydrogenase [NAD(+)] to synthesize sn-glycerol 3-phosphate. Second, the mitochondrial outer membrane enzyme glycerol-3-phosphate acyltransferase esterifies an acyl-group to the sn-1 position of sn-glycerol 3-phosphate to form 1-acyl-sn-glycerol 3-phosphate (lysophosphatidic acid or LPA). Third, the enzyme 1-acyl-sn-glycerol-3-phosphate acyltransferase converts LPA into phosphatidic acid (PA or 1,2-diacyl-sn-glycerol 3-phosphate) by esterifying an acyl-group to the sn-2 position of the glycerol backbone. PA is then transferred to the inner mitochondrial membrane to continue cardiolipin synthesis. Fourth, magnesium-dependent phosphatidate cytidylyltransferase catalyzes the conversion of PA into CDP-diacylglycerol. Fifth, CDP-diacylglycerol--glycerol-3-phosphate 3-phosphatidyltransferase synthesizes phosphatidylglycerophosphate (PGP). Sixth, phosphatidylglycerophosphatase and protein-tyrosine phosphatase dephosphorylates PGP to form phosphatidylglycerol (PG). Last, cardiolipin synthase catalyzes the synthesis of cardiolipin by transferring a phosphatidyl group from a second CDP-diacylglycerol to PG. It requires a divalent metal cation cofactor. Newly synthesized cardiolipins undergo remodeling, a process carried out by the enzyme tafazzin. A mutated tafazzin gene disrupts this post-synthetic remodeling and causes Barth syndrome (BTHS), an X-linked human disease (PMID: 16973164). BTHS patients seem to lack acyl specificity and consequently, many potential cardiolipin species can exist (PMID: 16226238).

Steps:
1. NADH + Dihydroxyacetone phosphate + Hydrogen Ion => NAD + Glycerol 3-phosphate; catalyst: Glycerol-3-phosphate dehydrogenase [NAD(+)], cytoplasmic (GPD1)
2. Isotridecanoyl-CoA + Glycerol 3-phosphate => Coenzyme A + LPA(i-13:0/0:0); catalyst: Glycerol-3-phosphate acyltransferase 1, mitochondrial (GPAM)
3. LPA(i-13:0/0:0) + Anteisoheneicosanoyl-CoA => Coenzyme A + PA(i-13:0/a-21:0); catalyst: 1-acyl-sn-glycerol-3-phosphate acyltransferase epsilon (AGPAT5)
4. Cytidine triphosphate + PA(i-13:0/a-21:0) => Pyrophosphate + CDP-DG(i-13:0/a-21:0); catalyst: Phosphatidate cytidylyltransferase 2 (CDS2); EC 2.7.7.41
5. CDP-DG(i-13:0/a-21:0) + Glycerol 3-phosphate => Cytidine monophosphate + PGP(i-13:0/a-21:0); catalyst: CDP-diacylglycerol--glycerol-3-phosphate 3-phosphatidyltransferase, mitochondrial (PGS1); EC 2.7.8.5
6. PGP(i-13:0/a-21:0) + Water => PG(i-13:0/a-21:0) + Phosphate; catalyst: Phosphatidylglycerophosphatase and protein-tyrosine phosphatase 1 (PTPMT1)
7. CDP-DG(18:2(9Z,11Z)/i-22:0) + PG(i-13:0/a-21:0) => Cytidine monophosphate + CL(i-13:0/a-21:0/18:2(9Z,11Z)/i-22:0); catalyst: Cardiolipin synthase (CRLS1)

Linked pathways:
Glycolysis via Dihydroxyacetone phosphate

Proteins:
Phosphatidate cytidylyltransferase 2 (CDS2, O95674); Cardiolipin synthase (CRLS1, Q9UJA2); CDP-diacylglycerol--glycerol-3-phosphate 3-phosphatidyltransferase, mitochondrial (PGS1, Q32NB8); Glycerol-3-phosphate acyltransferase 1, mitochondrial (GPAM, Q9HCL2); Glycerol-3-phosphate dehydrogenase [NAD(+)], cytoplasmic (GPD1, P21695); Phosphatidylglycerophosphatase and protein-tyrosine phosphatase 1 (PTPMT1, Q8WUK0); 1-acyl-sn-glycerol-3-phosphate acyltransferase epsilon (AGPAT5, Q9NUQ2)

Metabolites:
Anteisoheneicosanoyl-CoA; CDP-DG(18:2(9Z,11Z)/i-22:0); CDP-DG(i-13:0/a-21:0); CL(i-13:0/a-21:0/18:2(9Z,11Z)/i-22:0); Coenzyme A; Cytidine monophosphate; Cytidine triphosphate; Dihydroxyacetone phosphate; Glycerol 3-phosphate; Hydrogen Ion; Isotridecanoyl-CoA; LPA(i-13:0/0:0); NAD; NADH; PA(i-13:0/a-21:0); PG(i-13:0/a-21:0); PGP(i-13:0/a-21:0); Phosphate; Pyrophosphate; Water

References:
PMID 16678169, PMID 21173190, PMID 22409430, PMID 18238778, PMID 16460752, PMID 24549054, PMID 7772607, PMID 14702039, PMID 17974005